One subsystem of Gut microbiome atlas model msp_1335, a genome-scale metabolic model of Anaeromassilibacillus sp. An172 (metagenomic species pangenome msp_1335): 5 reactions.
The model file names no subsystems; reactions are grouped by the subsystem or pathway that their identifiers have in BiGG, VMH, KEGG or MetaCyc, so a group may be only a fragment of its pathway.

- 2-Oxoglutarate + L-Leucine <-> L-Glutamate + 4MOP in the cytosol. L-Leucine:2-oxoglutarate aminotransferase (EC 2.6.1.42, 2.6.1.6, 2.6.1.67), no gene assigned.
- 2-Oxoglutarate + L-Valine <-> L-Glutamate + 3-Methyl-2-oxobutanoate in the cytosol. L-Valine:2-oxoglutarate aminotransferase (EC 2.6.1.42, 2.6.1.6), no gene assigned.
- 2-Oxoglutarate + L-Isoleucine <-> L-Glutamate + 3MOP in the cytosol. L-Isoleucine:2-oxoglutarate aminotransferase (EC 2.6.1.42), no gene assigned.
- ATP + Propionyl-CoA + H2CO3 -> ADP + Phosphate + H+ + D-methylmalonyl-CoA in the cytosol. Propanoyl-CoA:carbon-dioxide ligase (ADP-forming) (EC 6.4.1.3), no gene assigned.
- H2O + NAD + 3-Oxo-2-methylpropanoate -> NADH + 2 H+ + Methylmalonate in the cytosol. (S)-Methylmalonate semialdehyde:NAD+ oxidoreductase (EC 1.2.1.3), no gene assigned.

Subsystem: Valine, leucine and isoleucine degradation